Murein Biosynthesis in an organism or community that the file does not name
Subsystem of Mergem of iABA974 (mergem v1.1.0) (AzizBenA/iABA974_SoF1_GEM), a genome-scale metabolic model of an organism or community that the file does not name. It holds 15 reactions and 11 genes.
The model file names no subsystems; reactions are grouped by the subsystem or pathway that their identifiers have in BiGG, VMH, KEGG or MetaCyc, so a group may be only a fragment of its pathway.

- 2 Undecaprenyl-diphospho-N-acetylmuramoyl-(N-acetylglucosamine)-L-ala-D-glu-meso-2,6-diaminopimeloyl-D-ala-D-ala [cytosol] → 2 H+ [cytosol] + Two linked disacharide pentapeptide murein units (uncrosslinked, middle of chain) [periplasm] + 2 Undecaprenyl diphosphate [cytosol]. Murein polymerizing transglycosylase, encoded by AAFOLC_02740 or AAFOLC_04810 or AAFOLC_06170 or AAFOLC_17365 or AAFOLC_20035 or (AAFOLC_03465 and AAFOLC_06170) or (AAFOLC_06170 and AAFOLC_11520) or (AAFOLC_06170 and AAFOLC_20035) or (AAFOLC_03465 and AAFOLC_06170 and AAFOLC_11520) or (AAFOLC_03465 and AAFOLC_06170 and AAFOLC_20035).
- Two linked disacharide pentapeptide murein units (uncrosslinked, middle of chain) → D-Alanine + Two disacharide linked murein units, pentapeptide crosslinked tetrapeptide (A2pm->D-ala) (middle of chain) in the periplasm. Murein crosslinking transpeptidase 1A:(A2pm->D-ala) (periplasm), no gene assigned.
- H2O + Two disacharide linked murein units, pentapeptide crosslinked tetrapeptide (A2pm->D-ala) (middle of chain) → D-Alanine + Two disacharide linked murein units, tetrapeptide corsslinked tetrapeptide (A2pm->D-ala) (middle of chain) in the periplasm. Murein D,D-carboxypeptidase (murein5px4p) (periplasm) (EC 3.4.16.4), encoded by AAFOLC_00920 or AAFOLC_13325 or AAFOLC_15385.
- H2O + Two disacharide linked murein units, pentapeptide crosslinked tetrapeptide (A2pm->D-ala) (middle of chain) → D-Alanyl-D-alanine + Two disacharide linked murein units, tripeptide crosslinked tetrapeptide (A2pm->D-ala) (middle of chain) in the periplasm. Murein L,D-carboxypeptidase (murein5px4p) (periplasm) (EC 3.4.17.13), encoded by AAFOLC_01225.
- Two linked disacharide pentapeptide murein units (uncrosslinked, middle of chain) → D-Alanyl-D-alanine + Two disacharide linked murein units, pentapeptide corsslinked tripeptide (A2pm->A2pm) (middle of chain) in the periplasm. Murein crosslinking transpeptidase 1B:(A2pm->A2pm) (periplasm), encoded by AAFOLC_01225.
- H2O + Two disacharide linked murein units, pentapeptide corsslinked tripeptide (A2pm->A2pm) (middle of chain) → D-Alanyl-D-alanine + Two disacharide linked murein units, tripeptide crosslinked tripeptide (A2pm->A2pm) (middle of chain) in the periplasm. Murein L,D-carboxypeptidase (murein5px3p) (periplasm) (EC 3.4.17.13), encoded by AAFOLC_01225.
- H2O + Two linked disacharide pentapeptide murein units (uncrosslinked, middle of chain) → D-Alanine + Two linked disacharide pentapeptide and tetrapeptide murein units (uncrosslinked, middle of chain) in the periplasm. Murein D,D-carboxypeptidase (murein5p5p) (periplasm) (EC 3.4.16.4), encoded by AAFOLC_00920 or AAFOLC_13325 or AAFOLC_15385.
- H2O + Two linked disacharide pentapeptide and tetrapeptide murein units (uncrosslinked, middle of chain) → D-Alanine + Two linked disacharide tetrapeptide murein units (uncrosslinked, middle of chain) in the periplasm. Murein D,D-carboxypeptidase (murein5p4p) (periplasm) (EC 3.4.16.4), encoded by AAFOLC_00920 or AAFOLC_13325 or AAFOLC_15385.
- H2O + Two linked disacharide tetrapeptide murein units (uncrosslinked, middle of chain) → D-Alanine + Two linked disacharide tetrapeptide and tripeptide murein units (uncrosslinked, middle of chain) in the periplasm. Murein L,D-carboxypeptidase (murein4p4p) (periplasm) (EC 3.4.17.13), encoded by AAFOLC_01225.
- H2O + Two linked disacharide tetrapeptide and tripeptide murein units (uncrosslinked, middle of chain) → D-Alanine + Two linked disacharide tripeptide murein units (uncrosslinked, middle of chain) in the periplasm. Murein L,D-carboxypeptidase (murein4p3p) (periplasm) (EC 3.4.17.13), encoded by AAFOLC_01225.
- H2O + Two linked disacharide pentapeptide murein units (uncrosslinked, middle of chain) → D-Alanyl-D-alanine + Two linked disacharide pentapeptide and tripeptide murein units (uncrosslinked, middle of chain) in the periplasm. Murein L,D-carboxypeptidase (murein5p5p) (periplasm) (EC 3.4.17.13), encoded by AAFOLC_01225.
- H2O + Two linked disacharide pentapeptide and tripeptide murein units (uncrosslinked, middle of chain) → D-Alanine + Two linked disacharide tetrapeptide and tripeptide murein units (uncrosslinked, middle of chain) in the periplasm. Murein D,D-carboxypeptidase (murein5p3p) (periplasm) (EC 3.4.16.4), encoded by AAFOLC_00920 or AAFOLC_13325 or AAFOLC_15385.
- Two linked disacharide pentapeptide murein units (uncrosslinked, middle of chain) [periplasm] + Undecaprenyl-diphospho-N-acetylmuramoyl-(N-acetylglucosamine)-L-ala-D-glu-meso-2,6-diaminopimeloyl-D-ala-D-ala [cytosol] → H+ [cytosol] + Three linked disacharide pentapeptide murein units (uncrosslinked, middle of chain) [periplasm] + Undecaprenyl diphosphate [cytosol]. Murein polymerizing transglycosylase 2 (three linked units), encoded by AAFOLC_06170 or AAFOLC_20035 or (AAFOLC_03465 and AAFOLC_06170) or (AAFOLC_06170 and AAFOLC_11520) or (AAFOLC_06170 and AAFOLC_20035) or (AAFOLC_03465 and AAFOLC_06170 and AAFOLC_11520) or (AAFOLC_03465 and AAFOLC_06170 and AAFOLC_20035).
- Three linked disacharide pentapeptide murein units (uncrosslinked, middle of chain) → 2 D-Alanine + Three disacharide linked murein units (pentapeptide crosslinked tetrapeptide (A2pm->D-ala) tetrapeptide corsslinked tetrapeptide (A2pm->D-ala)) (middle of chain) in the periplasm. Murein crosslinking transpeptidase 1A:(A2pm->D-ala) (periplasm), no gene assigned.
- H2O + Three disacharide linked murein units (pentapeptide crosslinked tetrapeptide (A2pm->D-ala) tetrapeptide corsslinked tetrapeptide (A2pm->D-ala)) (middle of chain) → D-Alanine + Three disacharide linked murein units (tetrapeptide crosslinked tetrapeptide (A2pm->D-ala) & tetrapeptide corsslinked tetrapeptide (A2pm->D-ala)) (middle of chain) in the periplasm. Murein D,D-carboxypeptidase (murein5px4px4p) (periplasm) (EC 3.4.16.4), encoded by AAFOLC_00920 or AAFOLC_13325 or AAFOLC_15385.

Genes: AAFOLC_01225, AAFOLC_00920, AAFOLC_13325, AAFOLC_15385, AAFOLC_02740, AAFOLC_04810, AAFOLC_06170, AAFOLC_17365, AAFOLC_20035, AAFOLC_03465, AAFOLC_11520